AGORA2 Acinetobacter radioresistens SH164: Pyruvate metabolism
Organism: Acinetobacter radioresistens SH164
21 reactions and 48 genes.

reaction | equation | compartment | EC | gene rule | PMID
aldehyde dehydrogenase (aminoacetaldehyde, nad[c]) | Aminoacetaldehyde + Water + Nicotinamide adenine dinucleotide <=> Glycine + 2 proton + Nicotinamide adenine dinucleotide - reduced | cytosol | 1.2.1.3 | HMPREF0018_RS07015 or WP_001040544.1 or WP_005019918.1 or HMPREF0018_RS08500 or DOM24_RS08705 [WP_005019648.1] or HMPREF0018_RS03180 or HMPREF0018_RS08010 or HMPREF0018_RS08775 or WP_005015219.1 | -
acetate kinase | Acetate + ATP <=> Acetyl phosphate + ADP | cytosol | 2.7.2.1 | DOM24_RS02040 [WP_005016542.1] or HMPREF0018_RS10955 | -
phosphotransacetylase | Acetyl-CoA + hydrogenphosphate <=> Acetyl phosphate + Coenzyme A | cytosol | 2.3.1.8 | HMPREF0018_RS10950 or WP_005016545.1 | -
(R)-Acetoin racemase | (R)-Acetoin <=> (S)-Acetoin | cytosol | - | HMPREF0018_RS05140 or WP_005018601.1 | -
2-Oxogluterate synthase | Carbon dioxide + Nicotinamide adenine dinucleotide - reduced + Succinyl-CoA => 2-Oxoglutarate + Coenzyme A + Nicotinamide adenine dinucleotide | cytosol | 1.2.4.2, 1.8.1.4, 2.3.1.61 | HMPREF0018_RS04185 or HMPREF0018_RS04175 or HMPREF0018_RS04180 | -
alcohol dehydrogenase (glycerol) | D-Glyceraldehyde + proton + Nicotinamide adenine dinucleotide - reduced <=> Glycerol + Nicotinamide adenine dinucleotide | cytosol | 1.1.1.1 | WP_005015450.1 or WP_005404268.1 or HMPREF0018_RS04395 or mdh [WP_005019926.1] or WP_005015408.1 or HMPREF0018_RS08900 or WP_005015467.1 or HMPREF0018_RS08790 or DOM24_RS03275 [WP_005015831.1] or WP_005019968.1 or HMPREF0018_RS13215 or WP_005404681.1 | -
L-Lactate dehydrogenase, irreversible | 2 Ferricytochrome c + L-lactate => 2 Ferrocytochrome C + 2 proton + Pyruvate | cytosol | - | HMPREF0018_RS06680 | -
2-aceto-2-hydroxybutanoate synthase | 2-Oxobutanoate + proton + Pyruvate => (S)-2-Aceto-2-hydroxybutanoate + Carbon dioxide | cytosol | 2.2.1.6 | DOM24_RS02315 [WP_005016394.1] | -
4-hydroxy-2-oxohexanoate pyruvate-lyase (propanal-forming) | Propanal + Pyruvate <=> 4-Hydroxy-2-oxohexanoate | cytosol | - | HMPREF0018_RS10490 or WP_005016820.1 | -
D-Lactate Dehydrogenase | D-lactate + Nicotinamide adenine dinucleotide <=> proton + Nicotinamide adenine dinucleotide - reduced + Pyruvate | cytosol | 1.1.1.28 | (WP_005019197.1 or HMPREF0018_RS06685) or (WP_005019197.1 or HMPREF0018_RS06685) | -
pyruvate decarboxylase | proton + Pyruvate => Acetaldehyde + Carbon dioxide | cytosol | 4.1.1.1 | (WP_005015052.1 or HMPREF0018_RS02785) or (WP_005015052.1 or HMPREF0018_RS02785) | -
acetaldehyde dehydrogenase (acetylating) | Acetaldehyde + Coenzyme A + Nicotinamide adenine dinucleotide <=> Acetyl-CoA + proton + Nicotinamide adenine dinucleotide - reduced | cytosol | 1.2.1.10 | WP_005016823.1 | -
Acetyl-CoA:carbon-dioxide ligase (ADP-forming) | Acetyl-CoA + Carboxybiotin-carboxyl-carrier protein => Holocarboxylase (biotin covalent bound to Lys residue of apoC) + Malonyl-CoA | cytosol | 6.4.1.2 | HMPREF0018_RS11520 and HMPREF0018_RS14610 | -
L-Lactate dehydrogenase (ubiquinone) | L-lactate + Ubiquinone-8 => Pyruvate + Ubiquinol-8 | cytosol | 1.1.2.3 | HMPREF0018_RS06680 | -
L-Lactate dehydrogenase (menaquinone) | L-lactate + Menaquinone 8 => Menaquinol 8 + Pyruvate | cytosol | 1.1.2.3 | HMPREF0018_RS06680 | -
Malic Enzyme (NADP) | L-malate + Nicotinamide adenine dinucleotide phosphate => Carbon dioxide + Nicotinamide adenine dinucleotide phosphate - reduced + Pyruvate | cytosol | 1.1.1.40 | HMPREF0018_RS02965 | -
phosphoenolpyruvate carboxylase | Carbon dioxide + Water + Phosphoenolpyruvate => proton + Oxaloacetate + hydrogenphosphate | cytosol | 4.1.1.31 | ppc [WP_005404692.1] or HMPREF0018_RS13285 | -
D-Lactate dehydrogenase irreversible | 2 Ferricytochrome c + D-lactate => 2 Ferrocytochrome C + 2 proton + Pyruvate | cytosol | 1.1.2.4, 1.1.2.5 | WP_005019197.1 or HMPREF0018_RS06685 | -
Hydroxyacylglutathione Hydrolase | Water + (R)-S-lactoylglutathionate(1-) => Reduced glutathione + proton + D-lactate | cytosol | 3.1.2.6 | WP_005014874.1 or HMPREF0018_RS02265 | -
Lactoylglutathione Lyase | Reduced glutathione + methylglyoxal => (R)-S-lactoylglutathionate(1-) | cytosol | 4.4.1.5 | gloA [WP_005015008.1] or HMPREF0018_RS02660 | -
D-lactate dehydrogenase | D-lactate + Ubiquinone-8 => Pyruvate + Ubiquinol-8 | cytosol | 1.1.2.4 | HMPREF0018_RS06685 or WP_005019197.1 | -